EMBL GEMs Anaerococcus obesiensis ph10: genome-scale metabolic model of Anaerococcus obesiensis ph10
Built automatically with CarveMe from the RefSeq genome (Machado et al. 2018, PMID 30192979).

The model has 967 reactions, 745 metabolites and 361 genes. Metabolites by compartment: cytosol 546, extracellular space 110, periplasm 89.
The model file names no subsystems; reactions are grouped by the subsystem or pathway that their identifiers have in BiGG, VMH, KEGG or MetaCyc, so a group may be only a fragment of its pathway.

Subsystems (reactions, genes):
- Exchange and demand reactions: 110, 0
- Glycerophospholipid metabolism: 97, 12
- Alternate Carbon Metabolism: 75, 51
- Cofactor and Prosthetic Group Biosynthesis: 72, 44
- Nucleotide Salvage Pathway: 69, 37
- Transport: 67, 56
- Transport, Inner Membrane: 66, 20
- Cell Envelope Biosynthesis: 38, 18
- Membrane Lipid Metabolism: 37, 6
- Transport, extracellular: 35, 20
- Transport, Outer Membrane Porin: 23, 0
- Glycolysis / Gluconeogenesis: 20, 24
- Purine and Pyrimidine Biosynthesis: 16, 13
- Arginine and proline metabolism: 15, 10
- Inorganic Ion Transport and Metabolism: 15, 7
- Reactions with no subsystem: 13, 11
- Cysteine Metabolism: 12, 8
- Pentose phosphate pathway: 10, 11
- Tyrosine, Tryptophan, and Phenylalanine Metabolism: 9, 7
- Pyruvate metabolism: 8, 8
- Methionine Metabolism: 8, 8
- Glycine and Serine Metabolism: 8, 11
- Nucleotides and nucleic acids: 6, 2
- 4 hydroxyphenylacetate catabolism: 5, 1
- Lipids: 5, 2
- Citric Acid Cycle: 5, 3
- Methylglyoxal Metabolism: 5, 5
- Fatty acid synthesis: 5, 0
- Folate Metabolism: 5, 4
- Transport, Outer Membrane: 4, 0
- Amino Acid Metabolism: 4, 2
- Alanine and Aspartate Metabolism: 4, 4
- Threonine and Lysine Metabolism: 4, 3
- Pyrimidine metabolism: 4, 4
- Valine, leucine and isoleucine degradation: 4, 2
- Nucleotide Metabolism: 3, 3
- Aromatic Compound degradation: 3, 1
- Butanoate metabolism: 3, 1
- Energy Metabolism: 3, 1
- Glutamate metabolism: 3, 3
- Glyoxylate Metabolism: 3, 2
- Valine, leucine, and isoleucine metabolism: 3, 1
- Anaplerotic Reactions: 3, 2
- Amino acids and related molecules: 3, 2
- Fatty Acid Degradation: 2, 2
- Carbohydrates and related molecules: 2, 1
- Oxidative Phosphorylation: 2, 5
- Secondary transporters: 2, 1
- Glycerolipid metabolism: 2, 2
- Riboflavin metabolism: 2, 1
- Polyprenyl Metabolism: 2, 1
- Galactose metabolism: 2, 0
- Glyoxylate and dicarboxylate metabolism: 2, 1
- Nitrite metabolism: 2, 2
- Tyrosine metabolism: 2, 2
- Central Metabolism: 2, 2
- Sulfur metabolism: 2, 0
- NAD Metabolism: 2, 2
- Biomass and maintenance functions: 2, 3
- Aromatic Compounds Degradation, B Ketoadipate pathway: 1, 0
- Benzoate degradation: 1, 1
- Pyruvate Met: 1, 1
- Nucleotides: 1, 1
- Nitrogen metabolism: 1, 1
- Fatty acid activation: 1, 0
- Fatty Acid Metabolism: 1, 0
- Fructose and mannose metabolism: 1, 1
- Wood Ljungadhl Pathway: 1, 1
- Phosphate and sulfur: 1, 0
- Membrane bioenergetics: 1, 0
- Purine metabolism: 1, 1
- Citrate cycle (TCA cycle): 1, 1
- Murein Recycling: 1, 1
- Starch and sucrose metabolism: 1, 1
- Vitamins and Cofactor Biosynthesis: 1, 1
- Photosynthesis: 1, 1
- Nicotinate and nicotinamide metabolism: 1, 1
- Nitrate Reduction Pathway: 1, 0
- TCA cycle: 1, 1
- CoA Biosynthesis: 1, 0
- Histidine metabolism: 1, 1
- Oxidoreduction of electron transfer metabolites: 1, 0
- Lipopolysaccharide biosynthesis: 1, 0
- ATP-driven transport: 1, 5
- Glycine, serine, alanine, and threonine metabolism: 1, 1
- Tryptophan metabolism: 1, 1

Biomass reaction Biomass reaction: 0.000215957 10-Formyltetrahydrofolate + 0.497466 L-Alanine + 0.000215957 S-Adenosyl-L-methionine + 0.286451 L-Arginine + 0.233442 L-Asparagine + 0.233442 L-Aspartate + 52.4155 ATP + 0.00504062 Calcium + 0.00504062 Chloride + 0.000557809 Coenzyme A + 9.68419e-05 Co2+ + 0.129292 CTP + 0.000686609 Cu2+ + 0.0886878 L-Cysteine + 0.0253397 DATP + 0.0261638 DCTP + 0.0261638 DGTP + 0.0253397 DTTP + 0.000215957 Flavin adenine dinucleotide oxidized + 0.00650293 Fe2+ + 0.00756142 Fe3+ + 0.254849 L-Glutamine + 0.254849 L-Glutamate + 0.59329 Glycine + 0.208303 GTP + 47.0666 H2O + 0.0917461 L-Histidine + 0.281354 L-Isoleucine + 0.189029 Potassium + 0.436303 L-Leucine + 0.332324 L-Lysine + 0.148832 L-Methionine + 0.00840103 Magnesium + 0.000215957 5,10-Methylenetetrahydrofolate + 0.000669178 Mn2+ + 9.68419e-05 Menaquinol 8 + 0.00177318 Nicotinamide adenine dinucleotide + 0.000432883 Nicotinamide adenine dinucleotide phosphate + 0.179414 L-Phenylalanine + 0.214074 L-Proline + 0.000215957 Pyridoxal 5'-phosphate + 0.000215957 Riboflavin + 0.208977 L-Serine + 0.004201 Sulfate + 0.000215957 5,6,7,8-Tetrahydrofolate + 0.000215957 Thiamine diphosphate + 0.245675 L-Threonine + 0.0550478 L-Tryptophan + 0.133541 L-Tyrosine + 0.0968419 Undecaprenyl-diphospho-N-acetylmuramoyl-(N-acetylglucosamine)-L-ala-D-glu-meso-2,6-diaminopimeloyl-D-ala-D-ala + 0.139553 UTP + 0.409798 L-Valine + 0.000330231 Zinc => 52.2462 ADP + 52.2462 H+ + 52.242 Phosphate + 0.749462 Diphosphate